AGORA2 Enterobacter hormaechei YT3: Urea cycle
Organism: Enterobacter hormaechei YT3
7 reactions and 11 genes.

1. N-acetylglutamate synthase (ACGS), EC 2.3.1.1
   Acetyl-CoA + L-glutamate → N-acetyl-L-glutamate(2-) + CoA + H+  (cytosol)
   Genes: 1260282.3.3903_1.peg
   MetaNetX MNXR30582

2. Acetylornithine deacetylase, reversible (ACODAr), EC 3.5.1.14, 3.5.1.16
   N(2)-acetyl-L-ornithine + H2O ⇌ Acetate + Ornithine  (cytosol)
   Genes: 1260282.3.2737_10.peg or 1260282.3.3319_14.peg or 1260282.3.3395_8.peg
   MetaNetX MNXR30607

3. ornithine carbamoyltransferase (OCBT), EC 2.1.3.3
   Carbamoyl phosphate + Ornithine ⇌ L-citrulline + H+ + phosphate  (cytosol)
   Genes: 1260282.3.717_21.peg or 1260282.3.726_21.peg
   MetaNetX MNXR51003

4. Ornithine Decarboxylase (ORNDC), EC 4.1.1.17
   H+ + Ornithine → CO2 + Putrescine  (cytosol)
   Genes: (g.31510.CDS.3439 or g.31510.CDS.4083) or g.31510.CDS.3133
   Rhea 22967; KEGG R00670; MetaNetX MNXR102209

5. Spermidine Synthase (SPMS), EC 2.5.1.16
   S-Adenosylmethioninamine + Putrescine → 5-Methylthioadenosine + H+ + Spermidine  (cytosol)
   Genes: g.31510.CDS.860
   KEGG R01920; MetaNetX MNXR95860

6. N-acetyl-g-glutamyl-phosphate reductase (AGPR), EC 1.2.1.38
   2-acetamido-5-oxopentanoate + NADP+ + phosphate ⇌ N-acetyl-L-gamma-glutamyl phosphate(3-) + H+ + NADPH  (cytosol)
   Genes: 1260282.3.3166_5.peg
   MetaNetX MNXR571

7. L-Glutamate 5-Semialdehyde Dehydratase (Spontaneous) (G5SADs)
   L-Glutamate 5-semialdehyde → 1-Pyrroline-5-carboxylate + H2O + H+  (cytosol)
   Rhea 28237; KEGG R03314; MetaNetX MNXR99897